Glycerophospholipid metabolism in Limosilactobacillus reuteri
Subsystem of Lactobacillus reuteri strain KLR3004 (Tjmoutinho/Lactobacillus), a genome-scale metabolic model of Limosilactobacillus reuteri. It holds 9 reactions and 6 genes.
The model file names no subsystems; reactions are grouped by the subsystem or pathway that their identifiers have in BiGG, VMH, KEGG or MetaCyc, so a group may be only a fragment of its pathway.

reaction | equation | compartment | EC | gene rule | PMID
sn-Glycero-3-phosphocholine glycerophosphohydrolase | H2O + Glycerophosphocholine => H+ + Glycerol-3-phosphate + Choline | cytosol | 3.1.4.2, 3.1.4.46 | 1598_._301_._peg_._871 | -
sn-Glycerol-3-phosphate:NADP+ 2-oxidoreductase | NADP + Glycerol-3-phosphate <=> NADPH + H+ + Glycerone-phosphate | cytosol | 1.1.1.94 | 1598_._301_._peg_._1153 or 1598_._301_._peg_._1153 | -
sn-Glycerol-3-phosphate:NAD+ 2-oxidoreductase | NAD + Glycerol-3-phosphate <=> NADH + H+ + Glycerone-phosphate | cytosol | 1.1.1.8, 1.1.1.94 | 1598_._301_._peg_._1153 or 1598_._301_._peg_._1153 | -
Acyl-CoA:glycerone-phosphate O-acyltransferase | Glycerone-phosphate + Acyl-CoA <=> CoA + Acylglycerone phosphate | cytosol | 2.3.1.42 | 1598_._301_._peg_._676 | -
sn-Glycero-3-phosphoethanolamine glycerophosphohydrolase | H2O + Glycerophosphoethanolamine <=> H+ + Glycerol-3-phosphate + Aminoethanol | cytosol | 3.1.4.2, 3.1.4.46 | 1598_._301_._peg_._871 | -
CTP:sn-glycerol-3-phosphate cytidylyltransferase | CTP + Glycerol-3-phosphate => PPi + CDPglycerol | cytosol | 2.7.7.39 | - | -
ethanolamine ammonia-lyase (acetaldehyde-forming) | Aminoethanol <=> NH3 + Acetaldehyde | cytosol | 4.3.1.7 | 1598_._301_._peg_._299 | -
ATP:choline phosphotransferase | ATP + Choline <=> ADP + H+ + Phosphocholine | cytosol | 2.7.1.32 | 1598_._301_._peg_._684 | -
CTP:ethanolamine-phosphate cytidylyltransferase | CTP + Phosphoethanolamine <=> PPi + CDPethanolamine | cytosol | 2.7.7.14 | 1598_._301_._peg_._1686 | -

Genes: 1598_._301_._peg_._299, 1598_._301_._peg_._1153, 1598_._301_._peg_._871, 1598_._301_._peg_._1686, 1598_._301_._peg_._684, 1598_._301_._peg_._676